Cardiolipin Biosynthesis CL(16:0/22:5(7Z,10Z,13Z,16Z,19Z)/18:1(11Z)/16:0) (SMP0077607, PW078623)

Organism: Bos taurus
Category: Metabolic

Description:
Cardiolipin (CL) is an important component of the inner mitochondrial membrane where it constitutes about 20% of the total lipid composition. It is essential for the optimal function of numerous enzymes that are involved in mitochondrial energy metabolism. (Wikipedia) Cardiolipin biosynthesis occurs mainly in the mitochondria, but there also exists an alternative synthesis route for CDP-diacylglycerol that takes place in the endoplasmic reticulum. This second route may supplement this pathway. All membrane-localized enzymes are coloured dark green in the image. First, dihydroxyacetone phosphate (or glycerone phosphate) from glycolysis is used by the cytosolic enzyme glycerol-3-phosphate dehydrogenase [NAD(+)] to synthesize sn-glycerol 3-phosphate. Second, the mitochondrial outer membrane enzyme glycerol-3-phosphate acyltransferase esterifies an acyl-group to the sn-1 position of sn-glycerol 3-phosphate to form 1-acyl-sn-glycerol 3-phosphate (lysophosphatidic acid or LPA). Third, the enzyme 1-acyl-sn-glycerol-3-phosphate acyltransferase converts LPA into phosphatidic acid (PA or 1,2-diacyl-sn-glycerol 3-phosphate) by esterifying an acyl-group to the sn-2 position of the glycerol backbone. PA is then transferred to the inner mitochondrial membrane to continue cardiolipin synthesis. Fourth, magnesium-dependent phosphatidate cytidylyltransferase catalyzes the conversion of PA into CDP-diacylglycerol. Fifth, CDP-diacylglycerol--glycerol-3-phosphate 3-phosphatidyltransferase synthesizes phosphatidylglycerophosphate (PGP). Sixth, phosphatidylglycerophosphatase and protein-tyrosine phosphatase dephosphorylates PGP to form phosphatidylglycerol (PG). Last, cardiolipin synthase catalyzes the synthesis of cardiolipin by transferring a phosphatidyl group from a second CDP-diacylglycerol to PG. It requires a divalent metal cation cofactor.

Proteins:
Glycerol-3-phosphate dehydrogenase [NAD(+)], cytoplasmic (GPD1, Q5EA88); Phosphatidate cytidylyltransferase 2 (CDS2, A0JNC1); Dihydroxyacetone phosphate acyltransferase (GNPAT, A4IF87); CDP-diacylglycerol--glycerol-3-phosphate 3-phosphatidyltransferase, mitochondrial (PGS1, Q2KJ28); CRLS1 protein (CRLS1, A5PJS7); Protein tyrosine phosphatase, mitochondrial 1 (PTPMT1, Q2NKZ7); 1-acyl-sn-glycerol-3-phosphate acyltransferase delta (AGPAT4, Q5E9R2)

Metabolites:
CDP-DG(16:0/22:5(7Z,10Z,13Z,16Z,19Z)); CDP-DG(18:1(11Z)/16:0); CL(16:0/22:5(7Z,10Z,13Z,16Z,19Z)/18:1(11Z)/16:0); Clupanodonoyl-CoA; Coenzyme A; Cytidine monophosphate; Cytidine triphosphate; Dihydroxyacetone phosphate; Glycerol 3-phosphate; Hydrogen Ion; LPA(16:0/0:0); NAD; NADH; PA(16:0/22:5(7Z,10Z,13Z,16Z,19Z)); PG(16:0/22:5(7Z,10Z,13Z,16Z,19Z)); PGP(16:0/22:5(7Z,10Z,13Z,16Z,19Z)); Palmityl-CoA; Phosphate; Pyrophosphate; Water

Steps:
1. NADH + Dihydroxyacetone phosphate + Hydrogen Ion => NAD + Glycerol 3-phosphate; catalysed by Glycerol-3-phosphate dehydrogenase [NAD(+)], cytoplasmic (GPD1)
2. Palmityl-CoA + Glycerol 3-phosphate => Coenzyme A + LPA(16:0/0:0); catalysed by Dihydroxyacetone phosphate acyltransferase (GNPAT)
3. Clupanodonoyl-CoA + LPA(16:0/0:0) => Coenzyme A + PA(16:0/22:5(7Z,10Z,13Z,16Z,19Z)); catalysed by 1-acyl-sn-glycerol-3-phosphate acyltransferase delta (AGPAT4)
4. Transport: PA(16:0/22:5(7Z,10Z,13Z,16Z,19Z)) [Mitochondrial Outer Membrane] => PA(16:0/22:5(7Z,10Z,13Z,16Z,19Z)) [Mitochondrial Inner Membrane]
5. PA(16:0/22:5(7Z,10Z,13Z,16Z,19Z)) + Cytidine triphosphate => CDP-DG(16:0/22:5(7Z,10Z,13Z,16Z,19Z)) + Pyrophosphate; catalysed by Phosphatidate cytidylyltransferase 2 (CDS2); EC 2.7.7.41
6. CDP-DG(16:0/22:5(7Z,10Z,13Z,16Z,19Z)) + Glycerol 3-phosphate => Cytidine monophosphate + PGP(16:0/22:5(7Z,10Z,13Z,16Z,19Z)); catalysed by CDP-diacylglycerol--glycerol-3-phosphate 3-phosphatidyltransferase, mitochondrial (PGS1); EC 2.7.8.5
7. Water + PGP(16:0/22:5(7Z,10Z,13Z,16Z,19Z)) => PG(16:0/22:5(7Z,10Z,13Z,16Z,19Z)) + Phosphate; catalysed by Protein tyrosine phosphatase, mitochondrial 1 (PTPMT1)
8. CDP-DG(18:1(11Z)/16:0) + PG(16:0/22:5(7Z,10Z,13Z,16Z,19Z)) => Cytidine monophosphate + CL(16:0/22:5(7Z,10Z,13Z,16Z,19Z)/18:1(11Z)/16:0); catalysed by CRLS1 protein (CRLS1)

Linked pathways:
Glycolysis via Dihydroxyacetone phosphate